output_orthofinder_from_ec042 (PaulineGHG/aucomana): genome-scale metabolic model of an organism or community that the file does not name
File output_orthofinder_from_ec042.sbml in the GitHub repository PaulineGHG/aucomana.

The model has 1544 reactions, 1838 metabolites and 1169 genes. Metabolites by compartment: cytosol 1792, extracellular 46.

Subsystems (reactions, genes):
- Reactions with no subsystem: 513, 506
- oleate beta-oxidation: 31, 11
- palmitate biosynthesis II (type II fatty acid synthase): 22, 7
- tRNA charging: 21, 24
- mixed acid fermentation: 16, 37
- mycolate biosynthesis: 15, 7
- heterolactic fermentation: 14, 24
- streptorubin B biosynthesis: 14, 5
- gluconeogenesis I: 13, 18
- purine nucleobases degradation II (anaerobic): 13, 16
- Bifidobacterium shunt: 12, 18
- peptidoglycan recycling I: 12, 15
- glycolysis I (from glucose 6-phosphate): 12, 19
- Calvin-Benson-Bassham cycle: 11, 13
- glycolysis III (from glucose): 11, 16
- glycolysis II (from fructose 6-phosphate): 11, 18
- formaldehyde assimilation III (dihydroxyacetone cycle): 10, 15
- TCA cycle I (prokaryotic): 10, 15
- tRNA processing: 10, 5
- methylaspartate cycle: 10, 15
- L-histidine biosynthesis: 10, 8
- superpathway of pyrimidine deoxyribonucleotides de novo biosynthesis (E. coli): 10, 9
- Rubisco shunt: 9, 12
- methylerythritol phosphate pathway II: 9, 8
- gluconeogenesis III: 9, 16
- gluconeogenesis II (Methanobacterium thermoautotrophicum): 9, 13
- (S)-lactate fermentation to propanoate, acetate and hydrogen: 9, 22
- TCA cycle IV (2-oxoglutarate decarboxylase): 9, 14
- reductive TCA cycle I: 9, 16
- L-lysine biosynthesis I: 9, 11
- methylerythritol phosphate pathway I: 8, 7
- TCA cycle II (plants and fungi): 8, 13
- TCA cycle III (animals): 8, 16
- glycolysis IV (plant cytosol): 8, 13
- L-arginine biosynthesis II (acetyl cycle): 8, 10
- L-arginine biosynthesis III (via N-acetyl-L-citrulline): 8, 9
- partial TCA cycle (obligate autotrophs): 8, 12
- TCA cycle V (2-oxoglutarate synthase): 8, 13
- UDP-N-acetylmuramoyl-pentapeptide biosynthesis I (meso-diaminopimelate containing): 8, 9
- enterobactin biosynthesis: 8, 3
- folate transformations I: 7, 7
- formaldehyde assimilation II (assimilatory RuMP Cycle): 7, 10
- glycolysis V (Pyrococcus): 7, 10
- superpathway of glucose and xylose degradation: 7, 12
- Entner-Doudoroff pathway I: 7, 11
- ethylene biosynthesis V (engineered): 7, 9
- UDP-N-acetylmuramoyl-pentapeptide biosynthesis II (lysine-containing): 7, 8
- 3-hydroxypropanoate/4-hydroxybutanate cycle: 7, 12
- reductive TCA cycle II: 7, 14
- TCA cycle VII (acetate-producers): 7, 11
- TCA cycle VI (Helicobacter): 7, 13
- fatty acid beta-oxidation I: 7, 9
- C4 photosynthetic carbon assimilation cycle, PEPCK type: 7, 6
- UMP biosynthesis II: 7, 18
- N10-formyl-tetrahydrofolate biosynthesis: 7, 7
- folate transformations II: 7, 7
- pyridoxal 5'-phosphate biosynthesis I: 7, 7
- lipid IVA biosynthesis (P. gingivalis): 7, 5
- lipid A-core biosynthesis (E. coli K-12): 7, 7
- anaerobic energy metabolism (invertebrates, mitochondrial): 6, 10
- C4 photosynthetic carbon assimilation cycle, NAD-ME type: 6, 6
- ubiquinol-8 biosynthesis (prokaryotic): 6, 6
- TCA cycle VIII (Chlamydia): 6, 10
- formaldehyde assimilation I (serine pathway): 6, 10
- glycerol degradation to butanol: 6, 9
- superpathway of fermentation (Chlamydomonas reinhardtii): 6, 15
- glyoxylate cycle: 6, 9
- purine ribonucleosides degradation: 6, 3
- L-tryptophan biosynthesis: 6, 5
- L-arginine biosynthesis IV (archaebacteria): 6, 8
- L-lysine biosynthesis II: 6, 8
- L-lysine biosynthesis VI: 6, 8
- UDP-N-acetylmuramoyl-pentapeptide biosynthesis III (meso-diaminopimelate containing): 6, 7
- pyrimidine deoxyribonucleotides de novo biosynthesis II: 6, 5
- starch biosynthesis: 6, 5
- tetrapyrrole biosynthesis I (from glutamate): 6, 6
- adenosine nucleotides degradation I: 6, 9
- NAD de novo biosynthesis I (from aspartate): 6, 5
- lipid IVA biosynthesis: 6, 6
- pyridine nucleotide cycling (plants): 6, 9
- NAD salvage pathway I (PNC VI cycle): 6, 5
- Ac/N-end rule pathway: 6, 1
- tRNA-uridine 2-thiolation and selenation (bacteria): 6, 5
- tetradecanoate biosynthesis (mitochondria): 6, 1
- 1,3-propanediol biosynthesis (engineered): 5, 7
- 3-phenylpropanoate and 3-(3-hydroxyphenyl)propanoate degradation to 2-hydroxypentadienoate: 5, 8
- purine nucleobases degradation I (anaerobic): 5, 8
- pentose phosphate pathway (non-oxidative branch) II: 5, 6
- pentose phosphate pathway (non-oxidative branch): 5, 6
- L-leucine biosynthesis: 5, 5
- UDP-N-acetyl-D-glucosamine biosynthesis I: 5, 4
- chorismate biosynthesis from 3-dehydroquinate: 5, 7
- Entner-Doudoroff pathway III (semi-phosphorylative): 5, 7
- 1-butanol autotrophic biosynthesis (engineered): 5, 7
- fatty acid elongation -- saturated: 5, 6
- ethanolamine utilization: 5, 12
- gallate degradation III (anaerobic): 5, 6
- L-isoleucine biosynthesis I (from threonine): 5, 12
- L-isoleucine biosynthesis III: 5, 10
- pyruvate fermentation to hexanol (engineered): 5, 5
- L-ornithine biosynthesis I: 5, 5
- L-glutamine biosynthesis III: 5, 6
- adenosine nucleotides degradation II: 5, 9
- inosine-5'-phosphate biosynthesis II: 5, 5
- superpathway of 5-aminoimidazole ribonucleotide biosynthesis: 5, 5
- 5-aminoimidazole ribonucleotide biosynthesis II: 5, 5
- 5-aminoimidazole ribonucleotide biosynthesis I: 5, 5
- D-galactose degradation I (Leloir pathway): 5, 7
- D-galacturonate degradation I: 5, 5
- L-arginine degradation II (AST pathway): 5, 5
- L-lysine biosynthesis III: 5, 7
- UMP biosynthesis I: 5, 8
- UMP biosynthesis III: 5, 8
- type I lipoteichoic acid biosynthesis (S. aureus): 5, 7
- pyrimidine deoxyribonucleotides de novo biosynthesis I: 5, 7
- superpathway of adenosylcobalamin salvage from cobinamide I: 5, 4
- L-methionine biosynthesis I: 5, 6
- flavin biosynthesis I (bacteria and plants): 5, 5
- flavin biosynthesis III (fungi): 5, 5
- sucrose biosynthesis I (from photosynthesis): 5, 9
- stachyose degradation: 5, 6
- ppGpp biosynthesis: 5, 3
- sucrose biosynthesis II: 5, 6
- glycogen degradation II: 5, 5
- L-citrulline biosynthesis: 5, 16
- L-ascorbate degradation II (bacterial, aerobic): 5, 7
- pyridoxal 5'-phosphate salvage I: 5, 3
- pyridoxal 5'-phosphate salvage II (plants): 5, 3
- 4-amino-2-methyl-5-diphosphomethylpyrimidine biosynthesis II: 5, 5
- peptidoglycan biosynthesis II (staphylococci): 5, 7
- peptidoglycan biosynthesis IV (Enterococcus faecium): 5, 7
- lipid IVA biosynthesis (P. putida): 5, 5
- octanoyl-[acyl-carrier protein] biosynthesis (mitochondria, yeast): 5, 4
- polymyxin resistance: 5, 4
- peptidoglycan recycling II: 5, 8
- CDP-diacylglycerol biosynthesis II: 4, 4
- 4-deoxy-L-threo-hex-4-enopyranuronate degradation: 4, 4
- galactitol degradation: 4, 22
- phosphopantothenate biosynthesis I: 4, 4
- 3-methylbutanol biosynthesis (engineered): 4, 4
- 2-methylcitrate cycle I: 4, 4
- ubiquinol-8 biosynthesis (eukaryotic): 4, 4
- photosynthetic 3-hydroxybutanoate biosynthesis (engineered): 4, 6
- N-acetyl-D-galactosamine degradation: 4, 7
- D-galactosamine and N-acetyl-D-galactosamine degradation: 4, 7
- acetylene degradation: 4, 10
- L-valine biosynthesis: 4, 9
- L-isoleucine biosynthesis IV: 4, 9
- L-glutamate degradation V (via hydroxyglutarate): 4, 7
- fatty acid beta-oxidation II (peroxisome): 4, 6
- fatty acid beta-oxidation VI (peroxisome): 4, 6
- purine deoxyribonucleosides degradation I: 4, 2
- adenine and adenosine salvage III: 4, 4
- S-adenosyl-L-methionine salvage I: 4, 5
- nucleoside and nucleotide degradation (archaea): 4, 3
- inosine-5'-phosphate biosynthesis I: 4, 3
- anaerobic energy metabolism (invertebrates, cytosol): 4, 8
- glycogen degradation I: 4, 5
- urea cycle: 4, 6
- L-arginine biosynthesis I (via L-ornithine): 4, 6
- 3-hydroxypropanoate cycle: 4, 7
- L-carnitine degradation I: 4, 4
- CDP-diacylglycerol biosynthesis I: 4, 4
- pyrimidine deoxyribonucleotides de novo biosynthesis III: 4, 6
- superpathway of adenosylcobalamin salvage from cobinamide II: 4, 4
- adenosylcobinamide-GDP salvage from cobinamide I: 4, 3
- CMP-3-deoxy-D-manno-octulosonate biosynthesis: 4, 5
- L-methionine biosynthesis II (plants): 4, 6
- pyrimidine deoxyribonucleosides salvage: 4, 3
- biotin biosynthesis from 8-amino-7-oxononanoate I: 4, 4
- D-fructuronate degradation: 4, 4
- coenzyme A biosynthesis I (prokaryotic): 4, 3
- siroheme biosynthesis: 4, 2
- dTDP-N-acetylthomosamine biosynthesis: 4, 5
- thiazole component of thiamine diphosphate biosynthesis I: 4, 4
- folate polyglutamylation: 4, 2
- pyruvate fermentation to propanoate I: 4, 10
- superpathway of glyoxylate cycle and fatty acid degradation: 4, 8
- incomplete reductive TCA cycle: 4, 10
- photorespiration: 4, 6
- glycolate and glyoxylate degradation I: 4, 8
- D-glucarate degradation I: 4, 7
- NAD/NADP-NADH/NADPH cytosolic interconversion (yeast): 4, 4
- glycogen biosynthesis I (from ADP-D-Glucose): 4, 4
- UDP-N-acetyl-D-glucosamine biosynthesis II: 4, 4
- glucose and glucose-1-phosphate degradation: 4, 4
- UDP-N-acetyl-D-galactosamine biosynthesis II: 4, 4
- guanosine nucleotides degradation III: 4, 9
- inosine 5'-phosphate degradation: 4, 9
- superpathway of (Kdo)2-lipid A biosynthesis: 4, 3
- C4 photosynthetic carbon assimilation cycle, NADP-ME type: 4, 4
- NAD salvage pathway V (PNC V cycle): 4, 4
- NAD salvage pathway II (PNC IV cycle): 4, 3
- heme b biosynthesis I (aerobic): 4, 4
- 3,8-divinyl-chlorophyllide a biosynthesis III (aerobic, light independent): 4, 4
- 3,8-divinyl-chlorophyllide a biosynthesis I (aerobic, light-dependent): 4, 4
- peptidoglycan biosynthesis V (beta-lactam resistance): 4, 4
- stearate biosynthesis II (bacteria and plants): 4, 7
- peptidoglycan maturation (meso-diaminopimelate containing): 4, 8
- putrescine degradation II: 4, 4
- lipid IVA biosynthesis (2,3-diamino-2,3-dideoxy-D-glucopyranose-containing): 4, 4
- CDP-diacylglycerol biosynthesis III: 3, 3
- 3,6-anhydro-alpha-L-galactopyranose degradation: 3, 3
- chitin degradation to ethanol: 3, 4
- PWY1ZNC-1: 3, 4
- pentose phosphate pathway (partial): 3, 3
- 2-methylcitrate cycle II: 3, 3
- 2-hydroxypenta-2,4-dienoate degradation: 3, 5
- citrate lyase activation: 3, 3
- L-selenocysteine biosynthesis I (bacteria): 3, 3
- 2-oxoglutarate decarboxylation to succinyl-CoA: 3, 3
- Entner-Doudoroff pathway II (non-phosphorylative): 3, 5
- drosopterin and aurodrosopterin biosynthesis: 3, 3
- ADP-L-glycero-beta-D-manno-heptose biosynthesis: 3, 3
- formaldehyde oxidation I: 3, 3
- pentose phosphate pathway (oxidative branch) I: 3, 3
- pyruvate fermentation to ethanol I: 3, 10
- 2'-deoxy-alpha-D-ribose 1-phosphate degradation: 3, 6
- L-lysine fermentation to acetate and butanoate: 3, 6
- pyruvate fermentation to acetate IV: 3, 6
- pyruvate fermentation to acetate II: 3, 4
- pyruvate fermentation to isobutanol (engineered): 3, 8
- L-isoleucine biosynthesis II: 3, 8
- crotonate fermentation (to acetate and cyclohexane carboxylate): 3, 5
- pyruvate fermentation to butanoate: 3, 5
- pyruvate fermentation to butanol II (engineered): 3, 5
- glutaryl-CoA degradation: 3, 5
- pyruvate fermentation to butanol I: 3, 5
- N-acetylneuraminate and N-acetylmannosamine degradation I: 3, 3
- purine deoxyribonucleosides degradation II: 3, 2
- adenine salvage: 3, 4
- adenine and adenosine salvage V: 3, 3
- L-cysteine biosynthesis VI (reverse transsulfuration): 3, 3
- (aminomethyl)phosphonate degradation: 3, 3
- glyphosate degradation III: 3, 3
- adenosine ribonucleotides de novo biosynthesis: 3, 3
- adenosine deoxyribonucleotides de novo biosynthesis II: 3, 5
- inosine-5'-phosphate biosynthesis III: 3, 3
- L-arabinose degradation I: 3, 5
- L-homoserine biosynthesis: 3, 4
- dipicolinate biosynthesis: 3, 5
- biotin-carboxyl carrier protein assembly: 3, 5
- glyoxylate assimilation: 3, 6
- reactive oxygen species degradation: 3, 6
- pyrimidine deoxyribonucleotides de novo biosynthesis IV: 3, 6
- pyrimidine deoxyribonucleotides biosynthesis from CTP: 3, 6
- L-phenylalanine biosynthesis I: 3, 5
- L-tyrosine biosynthesis I: 3, 4
- adenosylcobalamin salvage from cobalamin: 3, 2
- adenosylcobalamin biosynthesis from adenosylcobinamide-GDP I: 3, 3
- adenosylcobinamideGDP salvage from cobinamide II: 3, 3
- UTP and CTP dephosphorylation I: 3, 5
- pyrimidine deoxyribonucleosides degradation: 3, 3
- pyrimidine ribonucleosides salvage I: 3, 2
- CMP-8-amino-3,8-dideoxy-D-manno-octulosonate biosynthesis: 3, 4
- D-arabinose degradation I: 3, 3
- D-galactonate degradation: 3, 3
- coenzyme A biosynthesis II (eukaryotic): 3, 3
- biotin biosynthesis from 8-amino-7-oxononanoate II: 3, 3
- vanchrobactin biosynthesis: 3, 2
- 2,3-dihydroxybenzoate biosynthesis: 3, 5
- dTMP de novo biosynthesis (mitochondrial): 3, 3
- tetrahydrofolate biosynthesis: 3, 3
- factor 430 biosynthesis: 3, 2
- cob(II)yrinate a,c-diamide biosynthesis I (early cobalt insertion): 3, 2
- flavin biosynthesis II (archaea): 3, 4
- thiazole component of thiamine diphosphate biosynthesis II: 3, 4
- bacterial bioluminescence: 3, 4
- formaldehyde oxidation VII (THF pathway): 3, 2
- enterobacterial common antigen biosynthesis: 3, 4
- fucose degradation: 3, 3
- glycine biosynthesis II: 3, 4
- glycine cleavage: 3, 4
- guanosine deoxyribonucleotides de novo biosynthesis II: 3, 5
- D-galactarate degradation I: 3, 5
- glucosylglycerol biosynthesis: 3, 3
- sucrose degradation II (sucrose synthase): 3, 4
- chitin derivatives degradation: 3, 4
- L-proline biosynthesis I: 3, 3
- L-Ndelta-acetylornithine biosynthesis: 3, 3
- guanosine ribonucleotides de novo biosynthesis: 3, 3
- 6-hydroxymethyl-dihydropterin diphosphate biosynthesis I: 3, 3
- 6-hydroxymethyl-dihydropterin diphosphate biosynthesis III (Chlamydia): 3, 3
- guanosine nucleotides degradation II: 3, 8
- heme b biosynthesis II (oxygen-independent): 3, 4
- 3,8-divinyl-chlorophyllide a biosynthesis II (anaerobic): 3, 4
- 2-carboxy-1,4-naphthoquinol biosynthesis: 3, 4
- L-threonine degradation I: 3, 7
- nicotine biosynthesis: 3, 3
- superpathway of nicotine biosynthesis: 3, 3
- L-ascorbate degradation I (bacterial, anaerobic): 3, 5
- L-lyxose degradation: 3, 5
- L-lysine degradation I: 3, 4
- L-lysine degradation X: 3, 4
- GDP-mannose biosynthesis: 3, 4
- NAD(P)/NADPH interconversion: 3, 18
- NAD biosynthesis from 2-amino-3-carboxymuconate semialdehyde: 3, 3
- aerobic respiration III (alternative oxidase pathway): 3, 20
- nitrate reduction X (dissimilatory, periplasmic): 3, 14
- tetrapyrrole biosynthesis II (from glycine): 3, 3
- L-serine biosynthesis I: 3, 3
- glycogen biosynthesis III (from alpha-maltose 1-phosphate): 3, 3
- heme b biosynthesis V (aerobic): 3, 3
- thiamine salvage IV (yeast): 3, 4
- thiamine formation from pyrithiamine and oxythiamine (yeast): 3, 4
- allantoin degradation IV (anaerobic): 3, 5
- L-rhamnose degradation I: 3, 3
- cinnamate and 3-hydroxycinnamate degradation to 2-hydroxypentadienoate: 3, 6
- xyloglucan degradation II (exoglucanase): 3, 2
- fatty acid salvage: 3, 4
- seleno-amino acid biosynthesis (plants): 3, 4
- guadinomine B biosynthesis: 3, 4
- lipoprotein posttranslational modification: 3, 3
- biotin biosynthesis from 8-amino-7-oxononanoate III: 3, 3
- adeninyl adenosylcobamide biosynthesis from adenosylcobinamide-GDP: 3, 3
- benzimidazolyl adenosylcobamide biosynthesis from adenosylcobinamide-GDP: 3, 3
- 5-hydroxybenzimidazolyl adenosylcobamide biosynthesis from adenosylcobinamide-GDP: 3, 3
- 5-methoxybenzimidazolyl adenosylcobamide biosynthesis from adenosylcobinamide-GDP: 3, 3
- 5-methoxy-6-methylbenzimidazolyl adenosylcobamide biosynthesis from adenosylcobinamide-GDP: 3, 3
- 5-methylbenzimidazolyl adenosylcobamide biosynthesis from adenosylcobinamide-GDP: 3, 3
- 2-methyladeninyl adenosylcobamide biosynthesis from adenosylcobinamide-GDP: 3, 3
- dipyrromethane cofactor biosynthesis: 3, 1
- guanosine nucleotides degradation I: 3, 8
- pyruvate decarboxylation to acetyl CoA: 3, 3
- queuosine biosynthesis: 3, 3
- fructoselysine and psicoselysine degradation: 3, 3
- thiamine salvage II: 3, 4
- ketogluconate metabolism: 2, 3
- L-ascorbate biosynthesis VI (engineered pathway): 2, 3
- glycerol-3-phosphate shuttle: 2, 4
- quinate degradation I: 2, 2
- assimilatory sulfate reduction I: 2, 3
- phosphopantothenate biosynthesis III (archaebacteria): 2, 2
- peptidoglycan biosynthesis III (mycobacteria): 2, 3
- L-selenocysteine biosynthesis II (archaea and eukaryotes): 2, 2
- quinate degradation II: 2, 2
- 3-dehydroquinate biosynthesis I: 2, 4
- acyl carrier protein metabolism: 2, 4
- vancomycin resistance I: 2, 3
- erythro-tetrahydrobiopterin biosynthesis I: 2, 2
- threo-tetrahydrobiopterin biosynthesis: 2, 2
- CMP-legionaminate biosynthesis I: 2, 2
- superpathway of glycolysis and the Entner-Doudoroff pathway: 2, 2
- PWY-8254: 2, 1
- L-threonine degradation IV: 2, 4
- pyruvate fermentation to ethanol III: 2, 7
- ethanol degradation I: 2, 7
- 2-deoxy-D-ribose degradation I: 2, 5
- ethanol degradation IV: 2, 3
- ethanol degradation II: 2, 6
- acetate and ATP formation from acetyl-CoA I: 2, 3
- methanogenesis from acetate: 2, 3
- 2-methylpropene degradation: 2, 5
- mevalonate pathway II (archaea): 2, 4
- (R)- and (S)-3-hydroxybutanoate biosynthesis (engineered): 2, 5
- isoprene biosynthesis II (engineered): 2, 4
- acetyl-CoA fermentation to butanoate: 2, 5
- mevalonate pathway III (archaea): 2, 4
- mevalonate pathway IV (archaea): 2, 4
- 2-deoxy-D-ribose degradation II: 2, 5
- mevalonate pathway I: 2, 4
- methyl tert-butyl ether degradation: 2, 5
- PWY66-429: 2, 5
- L-cysteine biosynthesis I: 2, 3
- fatty acid beta-oxidation (peroxisome, yeast): 2, 4
- 4-aminobenzoate biosynthesis: 2, 4
- adenine and adenosine salvage II: 2, 2
- autoinducer AI-2 biosynthesis I: 2, 2
- autoinducer AI-2 biosynthesis II (Vibrio): 2, 2
- adenine and adenosine salvage I: 2, 2
- sulfate activation for sulfonation: 2, 3
- L-arginine degradation III (arginine decarboxylase/agmatinase pathway): 2, 3
- putrescine biosynthesis I: 2, 3
- L-threonine degradation II: 2, 2
- trehalose degradation VI (periplasmic): 2, 5
- allantoin degradation to ureidoglycolate II (ammonia producing): 2, 2
- putrescine degradation I: 2, 2
- spermidine biosynthesis III: 2, 3
- nitric oxide biosynthesis II (mammals): 2, 2
- L-glutamate degradation II: 2, 2
- L-asparagine degradation III (mammalian): 2, 4
- L-aspartate degradation II: 2, 3
- superpathway of L-aspartate and L-asparagine biosynthesis: 2, 4
- platensimycin biosynthesis: 2, 4
- 3-dehydroquinate biosynthesis II (archaea): 2, 4
- grixazone biosynthesis: 2, 4
- spermidine biosynthesis II: 2, 4
- ectoine biosynthesis: 2, 4
- L-methionine biosynthesis IV: 2, 4
- norspermidine biosynthesis: 2, 4
- glycine betaine biosynthesis I (Gram-negative bacteria): 2, 2
- choline degradation I: 2, 2
- beta-D-glucuronide and D-glucuronate degradation: 2, 2
- L-isoleucine biosynthesis V: 2, 2
- L-alanine biosynthesis I: 2, 2
- superoxide radicals degradation: 2, 5
- citrate degradation: 2, 3
- adenosylcobalamin biosynthesis from adenosylcobinamide-GDP II: 2, 2
- adenosylcobinamide-GDP biosynthesis from cobyrinate a,c-diamide: 2, 2
- UTP and CTP de novo biosynthesis: 2, 3
- homocysteine and cysteine interconversion: 2, 3
- pyrimidine ribonucleosides salvage III: 2, 4
- pyrimidine ribonucleosides salvage II: 2, 4
- pyrimidine ribonucleosides degradation: 2, 2
- L-glucose degradation: 2, 2
- anguibactin biosynthesis: 2, 2
- vibriobactin biosynthesis: 2, 2
- acinetobactin biosynthesis: 2, 2
- bacillibactin biosynthesis: 2, 2
- sophorosyloxydocosanoate deacetylation: 2, 1
- hydrogen to dimethyl sulfoxide electron transfer: 2, 9
- formate to dimethyl sulfoxide electron transfer: 2, 9
- dTDP-D-olivose, dTDP-D-oliose and dTDP-D-mycarose biosynthesis: 2, 3
- dTDP-D-desosamine biosynthesis: 2, 3
- dTDP-D-forosamine biosynthesis: 2, 3
- dTDP-beta-L-4-epi-vancosamine biosynthesis: 2, 3
- dTDP-L-rhamnose biosynthesis: 2, 3
- dTDP-D-beta-fucofuranose biosynthesis: 2, 3
- dTDP-4-O-demethyl-beta-L-noviose biosynthesis: 2, 3
- dTDP-alpha-D-mycaminose biosynthesis: 2, 3
- dTDP-D-ravidosamine and dTDP-4-acetyl-D-ravidosamine biosynthesis: 2, 3
- dTDP-6-deoxy-alpha-D-allose biosynthesis: 2, 3
- dTDP-beta-L-digitoxose biosynthesis: 2, 3
- dTDP-L-megosamine biosynthesis: 2, 3
- dTDP-L-daunosamine biosynthesis: 2, 3
- dTDP-3-acetamido-3,6-dideoxy-alpha-D-glucose biosynthesis: 2, 3
- dTDP-3-acetamido-alpha-D-fucose biosynthesis: 2, 3
- dTDP-L-mycarose biosynthesis: 2, 3
- dTDP-N-acetylviosamine biosynthesis: 2, 3
- dTDP-L-olivose biosynthesis: 2, 3
- pyrimidine deoxyribonucleotide phosphorylation: 2, 2
- pyrimidine deoxyribonucleotides dephosphorylation: 2, 2
- methyl ketone biosynthesis (engineered): 2, 2
- unsaturated, even numbered fatty acid beta-oxidation: 2, 2
- polyphosphate metabolism: 2, 4
- flavin biosynthesis IV (mammalian): 2, 1
- 5,6-dimethylbenzimidazole biosynthesis I (aerobic): 2, 5
- nitrate reduction III (dissimilatory): 2, 12
- trans, trans-farnesyl diphosphate biosynthesis: 2, 2
- bisabolene biosynthesis (engineered): 2, 2
- all-trans-farnesol biosynthesis: 2, 2
- lactate biosynthesis (archaea): 2, 2
- GABA shunt: 2, 4
- nicotine degradation I (pyridine pathway): 2, 3
- 4-aminobutanoate degradation II: 2, 3
- 4-aminobutanoate degradation V: 2, 4
- 4-aminobutanoate degradation III: 2, 3
- D-galactose detoxification: 2, 2
- tetrahydrofolate salvage from 5,10-methenyltetrahydrofolate: 2, 2
- poly(glycerol phosphate) wall teichoic acid biosynthesis: 2, 2
- poly(ribitol phosphate) wall teichoic acid biosynthesis I (B. subtilis): 2, 2
- Salmonella enterica serotype O:54 O antigen biosynthesis: 2, 2
- poly(ribitol phosphate) wall teichoic acid biosynthesis II (S. aureus): 2, 2
- poly(3-O-beta-D-glucopyranosyl-N-acetylgalactosamine 1-phosphate) wall teichoic acid biosynthesis: 2, 2
- Escherichia coli serotype O:1B/Salmonella enterica serotype O:42 O antigen biosynthesis: 2, 2
- Escherichia coli serotype O:85/Salmonella enterica serotype O:17 O antigen biosynthesis: 2, 2
- UDP-alpha-D-glucose biosynthesis I: 2, 3
- sucrose degradation III (sucrose invertase): 2, 2
- trehalose degradation I (low osmolarity): 2, 2
- trehalose degradation V: 2, 2
- trehalose degradation II (cytosolic): 2, 3
- GDP-glucose biosynthesis: 2, 2
- L-idonate degradation: 2, 2
- N-acetylglucosamine degradation I: 2, 3
- L-glutamate biosynthesis I: 2, 12
- glutathione-peroxide redox reactions: 2, 2
- glutathione biosynthesis: 2, 2
- L-ornithine biosynthesis II: 2, 2
- glycerol degradation I: 2, 4
- glycolate and glyoxylate degradation II: 2, 5
- glycerophosphodiester degradation: 2, 5
- glycine betaine degradation I: 2, 4
- methylglyoxal degradation I: 2, 2
- PWY-5386-1: 2, 2
- 6-hydroxymethyl-dihydropterin diphosphate biosynthesis IV (Plasmodium): 2, 2
- tetrahydromonapterin biosynthesis: 2, 2
- guanine and guanosine salvage: 2, 3
- 6-hydroxymethyl-dihydropterin diphosphate biosynthesis II (Methanocaldococcus): 2, 2
- tetrahydromethanopterin biosynthesis: 2, 2
- S-adenosyl-L-methionine cycle II: 2, 3
- L-methionine biosynthesis III: 2, 2
- L-threonine biosynthesis: 2, 2
- Entner-Doudoroff shunt: 2, 2
- D-glucosaminate degradation: 2, 18
- UDP-N-acetyl-D-galactosamine biosynthesis III: 2, 2
- methylglyoxal degradation V: 2, 2
- (Kdo)2-lipid A biosynthesis I: 2, 2
- N-end rule pathway I (prokaryotic): 2, 1
- fatty acid biosynthesis initiation I: 2, 5
- crotonyl-CoA/ethylmalonyl-CoA/hydroxybutyryl-CoA cycle (engineered): 2, 3
- beta-1,4-D-mannosyl-N-acetyl-D-glucosamine degradation: 2, 3
- D-mannose degradation I: 2, 18
- beta-(1,4)-mannan degradation: 2, 3
- 1,5-anhydrofructose degradation: 2, 2
- formate assimilation into 5,10-methylenetetrahydrofolate: 2, 1